One subsystem of P2_F9 (Mvgnu/glyclact), a genome-scale metabolic model of an organism or community that the file does not name: 4 reactions and 11 genes.
The model file names no subsystems; reactions are grouped by the subsystem or pathway that their identifiers have in BiGG, VMH, KEGG or MetaCyc, so a group may be only a fragment of its pathway.

reaction | equation | compartment | EC | gene rule | PMID
Fatty acid biosynthesis (n-C14:1) | Dodecanoyl-ACP (n-C12:0ACP) + 2 H+ + Malonyl-[acyl-carrier protein] + NADPH => Acyl carrier protein + CO2 + H2O + NADP+ + Cis-tetradec-7-enoyl-[acyl-carrier protein] (n-C14:1) | cytosol | - | (MMFFGEPD_04527 and MMFFGEPD_05007) or (MMFFGEPD_04269 and MMFFGEPD_04527 and MMFFGEPD_05007) | -
B-ketoacyl synthetase (octadecanoate) | Acetyl-CoA + 23 H+ + 8 Malonyl CoA + 16 NADPH => 8 CO2 + 9 CoA + 7 H2O + 16 NADP+ + Octadecanoate (n-C18:0) | cytosol | 2.3.1.41 | (MMFFGEPD_00532 and MMFFGEPD_00533 and MMFFGEPD_00970 and MMFFGEPD_01874 and MMFFGEPD_04623) or (MMFFGEPD_00532 and MMFFGEPD_00533 and MMFFGEPD_02529 and MMFFGEPD_04622 and MMFFGEPD_04623 and MMFFGEPD_04667) | -
B-ketoacyl synthetase (n-C18:1) | Acetyl-CoA + 22 H+ + 8 Malonyl CoA + 15 NADPH => 8 CO2 + 9 CoA + 7 H2O + 15 NADP+ + Octadecenoate (n-C18:1) | cytosol | - | (MMFFGEPD_00532 and MMFFGEPD_00533 and MMFFGEPD_00970 and MMFFGEPD_01874 and MMFFGEPD_04623) or (MMFFGEPD_00532 and MMFFGEPD_00533 and MMFFGEPD_02529 and MMFFGEPD_04622 and MMFFGEPD_04623 and MMFFGEPD_04667) | -
B-ketoacyl synthetase (n-C16:1) | Acetyl-CoA + 19 H+ + 7 Malonyl CoA + 13 NADPH => 7 CO2 + 8 CoA + 6 H2O + Hexadecenoate (n-C16:1) + 13 NADP+ | cytosol | - | (MMFFGEPD_00532 and MMFFGEPD_00533 and MMFFGEPD_00970 and MMFFGEPD_01874 and MMFFGEPD_04623) or (MMFFGEPD_00532 and MMFFGEPD_00533 and MMFFGEPD_02529 and MMFFGEPD_04622 and MMFFGEPD_04623 and MMFFGEPD_04667) | -

Genes: MMFFGEPD_04527, MMFFGEPD_05007, MMFFGEPD_04269, MMFFGEPD_00532, MMFFGEPD_00533, MMFFGEPD_00970, MMFFGEPD_01874, MMFFGEPD_04623, MMFFGEPD_02529, MMFFGEPD_04622, MMFFGEPD_04667

Subsystem: Fatty acid synthesis